Pathway: Valine, leucine and isoleucine biosynthesis - Salinarchaeum sp. IM2453
KEGG pathway saim00290
Organism: Salinarchaeum sp. IM2453 (Prokaryotes > Archaea > Methanobacteriota > Salinarchaeum)
Derived from the reference map by orthology, which does not show that the pathway is active here.
Class: Metabolism > Amino acid metabolism

Valine/isoleucine biosynthesis, pyruvate => valine / 2-oxobutanoate => isoleucine (module M00019, complete in this genome):
1) Pyruvate => (S)-2-Acetolactate. (S)-2-Acetolactate + CO2 <=> 2 Pyruvate (R00226, EC 2.2.1.6). Catalysed by acetolactate synthase I/II/III large subunit: K0C01_03505, ilvB (K0C01_03550); acetolactate synthase I/III small subunit: ilvN (K0C01_03545).
2) (S)-2-Acetolactate <=> 3-Hydroxy-3-methyl-2-oxobutanoic acid (R05071, EC 1.1.1.86). Catalysed by ketol-acid reductoisomerase: ilvC (K0C01_03540).
3) 3-Hydroxy-3-methyl-2-oxobutanoic acid <=> (R)-2,3-Dihydroxy-3-methylbutanoate. (R)-2,3-Dihydroxy-3-methylbutanoate + NADP+ <=> 3-Hydroxy-3-methyl-2-oxobutanoic acid + NADPH + H+ (R04440, EC 1.1.1.86). Catalysed by ketol-acid reductoisomerase: ilvC.
* Alternative to steps 2-3: (S)-2-Acetolactate => (R)-2,3-Dihydroxy-3-methylbutanoate. (R)-2,3-Dihydroxy-3-methylbutanoate + NADP+ <=> (S)-2-Acetolactate + NADPH + H+ (R04439, EC 1.1.1.86). Catalysed by ketol-acid reductoisomerase: ilvC.
4) (R)-2,3-Dihydroxy-3-methylbutanoate => 3-Methyl-2-oxobutanoic acid. (R)-2,3-Dihydroxy-3-methylbutanoate <=> 3-Methyl-2-oxobutanoic acid + H2O (R04441, EC 4.2.1.9). Catalysed by dihydroxy-acid dehydratase: ilvD (K0C01_00550), ilvD (K0C01_08980).
5) 3-Methyl-2-oxobutanoic acid => L-Valine. L-Valine + 2-Oxoglutarate <=> 3-Methyl-2-oxobutanoic acid + L-Glutamate (R01214, EC 2.6.1.42). Catalysed by branched-chain amino acid aminotransferase: K0C01_04795, K0C01_08075.
6) New starting compound: 2-Oxobutanoate => (S)-2-Aceto-2-hydroxybutanoate. Pyruvate + 2-Oxobutanoate <=> (S)-2-Aceto-2-hydroxybutanoate + CO2 (R08648, EC 2.2.1.6). Catalysed by acetolactate synthase I/II/III large subunit: K0C01_03505, ilvB; acetolactate synthase I/III small subunit: ilvN.
7) (S)-2-Aceto-2-hydroxybutanoate <=> (R)-3-Hydroxy-3-methyl-2-oxopentanoate (R05069, EC 1.1.1.86). Catalysed by ketol-acid reductoisomerase: ilvC.
8) (R)-3-Hydroxy-3-methyl-2-oxopentanoate <=> (R)-2,3-Dihydroxy-3-methylpentanoate. (R)-2,3-Dihydroxy-3-methylpentanoate + NADP+ <=> (R)-3-Hydroxy-3-methyl-2-oxopentanoate + NADPH + H+ (R05068, EC 1.1.1.86). Catalysed by ketol-acid reductoisomerase: ilvC.
9) (R)-2,3-Dihydroxy-3-methylpentanoate => (S)-3-Methyl-2-oxopentanoic acid. (R)-2,3-Dihydroxy-3-methylpentanoate <=> (S)-3-Methyl-2-oxopentanoic acid + H2O (R05070, EC 4.2.1.9). Catalysed by dihydroxy-acid dehydratase: ilvD.
10) (S)-3-Methyl-2-oxopentanoic acid => L-Isoleucine. L-Isoleucine + 2-Oxoglutarate <=> (S)-3-Methyl-2-oxopentanoic acid + L-Glutamate (R02199, EC 2.6.1.42). Catalysed by branched-chain amino acid aminotransferase: K0C01_04795, K0C01_08075.

Isoleucine biosynthesis, pyruvate => 2-oxobutanoate (module M00535, complete in this genome):
1) Pyruvate => (R)-2-Methylmalate. Acetyl-CoA + Pyruvate + H2O <=> (R)-2-Methylmalate + CoA (R07399, EC 2.3.3.21). Catalysed by (R)-citramalate synthase: K0C01_06560.
2) (R)-2-Methylmalate => 2-Methylmaleate. (R)-2-Methylmalate <=> 2-Methylmaleate + H2O (R03896, EC 4.2.1.35). Catalysed by 3-isopropylmalate/(R)-2-methylmalate dehydratase large subunit: leuC (K0C01_03535), K0C01_08565; 3-isopropylmalate/(R)-2-methylmalate dehydratase small subunit: K0C01_03530, K0C01_08570.
3) 2-Methylmaleate => D-erythro-3-Methylmalate. 2-Methylmaleate + H2O <=> D-erythro-3-Methylmalate (R03898, EC 4.2.1.35). Catalysed by 3-isopropylmalate/(R)-2-methylmalate dehydratase large subunit: leuC, K0C01_08565; 3-isopropylmalate/(R)-2-methylmalate dehydratase small subunit: K0C01_03530, K0C01_08570.
4) D-erythro-3-Methylmalate => 2-Oxobutanoate. 2-Oxobutanoate + CO2 + NADH + H+ <=> D-erythro-3-Methylmalate + NAD+ (R00994, EC 1.1.1.85). Catalysed by 3-isopropylmalate dehydrogenase: K0C01_03500.

Leucine biosynthesis, 2-oxoisovalerate => 2-oxoisocaproate (module M00432, complete in this genome):
1) 3-Methyl-2-oxobutanoic acid + Acetyl-CoA => alpha-Isopropylmalate. alpha-Isopropylmalate + CoA <=> Acetyl-CoA + 3-Methyl-2-oxobutanoic acid + H2O (R01213, EC 2.3.3.13). Catalysed by 2-isopropylmalate synthase: K0C01_03555.
2) alpha-Isopropylmalate <=> (2R,3S)-3-Isopropylmalate. alpha-Isopropylmalate <=> 2-Isopropylmaleate + H2O (R03968, EC 4.2.1.33). Catalysed by 3-isopropylmalate/(R)-2-methylmalate dehydratase large subunit: leuC, K0C01_08565; 3-isopropylmalate/(R)-2-methylmalate dehydratase small subunit: K0C01_03530, K0C01_08570. Then: (2R,3S)-3-Isopropylmalate <=> 2-Isopropylmaleate + H2O (R04001, EC 4.2.1.33). Catalysed by 3-isopropylmalate/(R)-2-methylmalate dehydratase large subunit: leuC, K0C01_08565; 3-isopropylmalate/(R)-2-methylmalate dehydratase small subunit: K0C01_03530, K0C01_08570.
3) (2R,3S)-3-Isopropylmalate => 4-Methyl-2-oxopentanoate. (2R,3S)-3-Isopropylmalate + NAD+ <=> (2S)-2-Isopropyl-3-oxosuccinate + NADH + H+ (R04426, EC 1.1.1.85). Catalysed by 3-isopropylmalate dehydrogenase: K0C01_03500. Then: 4-Methyl-2-oxopentanoate + CO2 <=> (2S)-2-Isopropyl-3-oxosuccinate (R01652). Non-enzymatic.

Further reactions:
* L-Threonine => 2-Oxobutanoate. L-Threonine <=> 2-Oxobutanoate + Ammonia (R00996, EC 4.3.1.19). Catalysed by threonine dehydratase: ilvA (K0C01_04740), ilvA (K0C01_06005).
* L-Leucine <=> 4-Methyl-2-oxopentanoate. L-Leucine + 2-Oxoglutarate <=> 4-Methyl-2-oxopentanoate + L-Glutamate (R01090, EC 2.6.1.42). Catalysed by branched-chain amino acid aminotransferase: K0C01_04795, K0C01_08075.

Modules complete in this genome:
* Valine/isoleucine biosynthesis, pyruvate => valine / 2-oxobutanoate => isoleucine (M00019)
* Isoleucine biosynthesis, pyruvate => 2-oxobutanoate (M00535)
* Isoleucine biosynthesis, threonine => 2-oxobutanoate => isoleucine (M00570)
* Leucine biosynthesis, 2-oxoisovalerate => 2-oxoisocaproate (M00432)
